# Carbon metabolism - Limnohabitans sp. DCL3
KEGG pathway lik01200
Organism: Limnohabitans sp. DCL3 (Prokaryotes > Bacteria > Betaproteobacteria > Limnohabitans)
Derived from the reference map by orthology, which does not show that the pathway is active here.
Only part of this genome's gene assignments is listed here.
Class: Pathway map

Carbon metabolism is the most basic aspect of life. This map presents an overall view of central carbon metabolism, where the number of carbons is shown for each compound denoted by a circle, excluding a cofactor (CoA, CoM, THF, or THMPT) that is replaced by an asterisk. The map contains carbon utilization pathways of glycolysis (map00010), pentose phosphate pathway (map00030), and citrate cycle (map00020), and six known carbon fixation pathways (map00710 and map00720) as well as some pathways of methane metabolism (map00680). The six carbon fixation pathways are: (1) reductive pentose phosphate cycle (Calvin cycle) in plants and cyanobacteria that perform oxygenic photosynthesis, (2) reductive citrate cycle in photosynthetic green sulfur bacteria and some chemolithoautotrophs, (3) 3-hydroxypropionate bi-cycle in photosynthetic green nonsulfur bacteria, two variants of 4-hydroxybutyrate pathways in Crenarchaeota called (4) hydroxypropionate-hydroxybutyrate cycle and (5) dicarboxylate-hydroxybutyrate cycle, and (6) reductive acetyl-CoA pathway in methanogenic bacteria.

Reactions:
- Acetyl-CoA => Malonyl-CoA. ATP + Acetyl-CoA + HCO3- <=> ADP + Orthophosphate + Malonyl-CoA (R00742, EC 6.4.1.2). Catalysed by acetyl-CoA carboxylase, biotin carboxylase subunit: accC (ACHEXK_01715); acetyl-CoA carboxylase carboxyl transferase subunit beta: accD (ACHEXK_03400).
- (R)-Methylmalonyl-CoA <=> Succinyl-CoA (R00833, EC 5.4.99.2). Catalysed by methylmalonyl-CoA mutase: scpA (ACHEXK_08860).
- Succinate <=> Succinyl-CoA. ATP + Succinate + CoA <=> ADP + Orthophosphate + Succinyl-CoA (R00405, EC 6.2.1.5). Catalysed by succinyl-CoA synthetase alpha subunit: sucD (ACHEXK_15085); succinyl-CoA synthetase beta subunit: sucC (ACHEXK_15090).
- 3-Phospho-D-glyceroyl phosphate <=> D-Glyceraldehyde 3-phosphate. D-Glyceraldehyde 3-phosphate + Orthophosphate + NAD+ <=> 3-Phospho-D-glyceroyl phosphate + NADH + H+ (R01061, EC 1.2.1.12). Catalysed by glyceraldehyde 3-phosphate dehydrogenase (phosphorylating): gap (ACHEXK_11945), gap (ACHEXK_15190).
- 3-Phospho-D-glycerate <=> 2-Phospho-D-glycerate. 2-Phospho-D-glycerate <=> 3-Phospho-D-glycerate (R01518, EC 5.4.2.11). Catalysed by 2,3-bisphosphoglycerate-dependent phosphoglycerate mutase: gpmA (ACHEXK_11535).
- Phosphoenolpyruvate => Pyruvate. ATP + Pyruvate <=> ADP + Phosphoenolpyruvate (R00200, EC 2.7.1.40). Catalysed by pyruvate kinase: pyk (ACHEXK_00195).
- Glycine => Ammonia. Glycine + Tetrahydrofolate + NAD+ <=> 5,10-Methylenetetrahydrofolate + Ammonia + CO2 + NADH + H+ (R01221, EC 1.4.1.27). Catalysed by dihydrolipoyl dehydrogenase: lpdA (ACHEXK_06380), lpdA (ACHEXK_06840).
- Dihydrolipoylprotein => Lipoylprotein. Dihydrolipoylprotein + NAD+ <=> Lipoylprotein + NADH + H+ (R03815, EC 1.8.1.4). Catalysed by dihydrolipoyl dehydrogenase: lpdA.
- Citrate <=> Isocitrate (R01324, EC 4.2.1.3). Catalysed by aconitate hydratase 2 / 2-methylisocitrate dehydratase: acnB (ACHEXK_03500).
- (Z)-But-2-ene-1,2,3-tricarboxylate <=> (2S,3R)-3-Hydroxybutane-1,2,3-tricarboxylate. (2S,3R)-3-Hydroxybutane-1,2,3-tricarboxylate <=> (Z)-But-2-ene-1,2,3-tricarboxylate + H2O (R04425, EC 4.2.1.99). Catalysed by aconitate hydratase 2 / 2-methylisocitrate dehydratase: acnB.
- Isocitrate => Glyoxylate. Isocitrate <=> Succinate + Glyoxylate (R00479, EC 4.1.3.1). Catalysed by isocitrate/methylisocitrate lyase: aceA (ACHEXK_07200).
- Pyruvate => Acetyl-CoA. Pyruvate + CoA + NAD+ <=> Acetyl-CoA + CO2 + NADH + H+ (R00209, EC 1.2.1.104). Catalysed by pyruvate dehydrogenase E1 component: aceE (ACHEXK_06850); dihydrolipoyl dehydrogenase: lpdA.
- 2-Oxoglutarate => Succinyl-CoA. 2-Oxoglutarate + CoA + NAD+ <=> Succinyl-CoA + CO2 + NADH + H+ (R08549, EC 1.2.1.105). Catalysed by dihydrolipoyl dehydrogenase: lpdA.
- L-Serine => Ammonia + Pyruvate. L-Serine <=> Pyruvate + Ammonia (R00220, EC 4.3.1.19). Catalysed by threonine dehydratase: ilvA (ACHEXK_01435).

Modules complete in this genome:
- Citrate cycle, first carbon oxidation, oxaloacetate => 2-oxoglutarate (M00010)
